AGORA2 Escherichia coli KTE136: Reactions with no subsystem
Organism: Escherichia coli KTE136
41 reactions and 19 genes.

reaction | equation | compartment | EC | gene rule | PMID
ATPS4pp: ATP synthase (four protons for one ATP), periplasmatic | ADP [cytosol] + 4 H+ [periplasm] + phosphate [cytosol] => ATP [cytosol] + H2O [cytosol] + 3 H+ [cytosol] | several | - | - | -
CYTBDpp: cytochrome oxidase bd (ubiquinol-8: 2 protons), periplasmatic | 2 H+ [cytosol] + 0.5 O2 [cytosol] + Ubiquinol-8 [cytosol] => H2O [cytosol] + 2 H+ [periplasm] + Ubiquinone-8 [cytosol] | several | - | - | -
FDH2pp: formate dehydrogenase (quinone-8: 2 protons), periplasmatic | Formate [cytosol] + 3 H+ [cytosol] + Ubiquinone-8 [cytosol] => CO2 [cytosol] + 2 H+ [periplasm] + Ubiquinol-8 [cytosol] | several | - | - | -
FDMO: FMNH2-dependent monooxygenase | Reduced FMN + Isethionic acid + O2 => FMN + glycolaldehyde + H2O + H+ + Sulfite | cytosol | 1.14.14.5 | WP_000055996.1 or A1YO_RS14960 | -
FDMO2: FMNH2-dependent monooxygenase (methanesulfonate) | Reduced FMN + methanesulfonate + O2 => formaldehyde + FMN + H2O + H+ + Sulfite | cytosol | 1.14.14.34, 1.14.14.5, 1.14.14. | WP_000055996.1 or A1YO_RS14960 | -
FDMO3: FMNH2-dependent monooxygenase (ethanesulfonate) | ethanesulfonate + Reduced FMN + O2 => Acetaldehyde + FMN + H2O + H+ + Sulfite | cytosol | - | A1YO_RS14960 or WP_000055996.1 | -
FDMO4: FMNH2-dependent monooxygenase (butanesulfonate) | butanesulfonate + Reduced FMN + O2 => Butanal + FMN + H2O + H+ + Sulfite | cytosol | 1.14.14.5 | WP_000055996.1 or A1YO_RS14960 | -
FDMO5: FMN-dependent monooxygenase (hexanesulfonate) | Reduced FMN + hexanesulfonate + O2 => FMN + H2O + H+ + hexanal + Sulfite | cytosol | - | A1YO_RS14960 or WP_000055996.1 | -
FDMO6: FMNH2-dependent monooxygenase (sulfoacetate) | Reduced FMN + O2 + sulfoacetate => FMN + glyoxylate + H2O + H+ + Sulfite | cytosol | - | A1YO_RS14960 or WP_000055996.1 | -
FE2DH: Fe2 NAD oxidoreductase | 2 Fe2+ + H+ + NAD+ <=> 2 Fe3+ + NADH | cytosol | - | A1YO_RS15580 | -
bio1 | 0.0030965 10-Formyltetrahydrofolate + 0.0030965 2-Demethylmenaquinone 8 + 0.0030965 5-Methyltetrahydrofolate + 0.0030965 acyl carrier protein + 0.025011 Peptidoglycan polymer (n subunits) + 0.0030965 Adenosylcobalamin + 0.42793 L-alanine + 0.0030965 S-Adenosyl-L-methionine + 0.2467 L-arginine + 0.20083 L-asparagine + 0.20083 L-aspartate + 40.1102 ATP + 0.0030965 calcium(2+) + 0.0030965 Chloride + 0.010648 cardiolipin (tetraoctadecanoyl, n-C18:0) + 0.010648 cardiolipin (14-methyl-hexadecanoyl, anteiso-C17) + 0.010648 cardiolipin (15-methyl-hexadecanoyl, iso-C17) + 0.0030965 CoA + 0.0030965 Co2+ + 0.025011 core oligosaccharide lipid A + 0.084104 CTP + 0.0030965 Cu2+ + 0.076147 L-cysteine + 0.015636 dATP + 0.016405 dCTP + 0.016405 dGTP + DNA replication + 0.02504 dTDP-L-rhamnose + 0.015636 dTTP + 0.0030965 FAD + 0.0030965 Fe2+ + 0.0030965 Fe3+ + 0.21909 L-glutamine + 0.21909 L-glutamate + 0.50987 Glycine + 0.0030965 Reduced glutathione + 0.13541 GTP + 35.5403 H2O + 0.079264 L-histidine + 0.2418 L-isoleucine + 0.0030965 potassium + 0.02504 KDO(2)-lipid IV(A) with laurate + 0.37539 L-leucine + 0.28544 L-lysine + 0.1278 L-methionine + 0.0030965 magnesium + 0.0030965 Mn2+ + 0.0030965 Menaquinone 8 + 0.0030965 NAD+ + 0.0030965 NADP+ + 0.010648 phosphatidylethanolamine (dioctadecanoyl, n-C18:0) + 0.010648 Phosphatidylethanolamine (14-methyl-hexadecanoyl, anteiso-C17) + 0.010648 Phosphatidylethanolamine (15-methyl-hexadecanoyl, iso-C17) + 0.010648 Phosphatidylglycerol (dioctadecanoyl, n-C18:0) + 0.010648 Phosphatidylglycerol (14-methyl-hexadecanoyl, anteiso-C17) + 0.010648 Phosphatidylglycerol (15-methyl-hexadecanoyl, iso-C17) + 0.15452 L-phenylalanine + 0.0030965 Protoheme + 0.18435 L-proline + Protein biosynthesis + 0.0030965 Putrescine + 0.0030965 Pyridoxal 5-phosphate + 0.0030965 Ubiquinone-8 + 0.0030965 Riboflavin + RNA transcription + 0.17946 L-serine + 0.0030965 Siroheme + 0.0030965 sulfate + 0.0030965 Spermidine + 0.0030965 5,6,7,8-Tetrahydrofolate + 0.0030965 Thiamine diphosphate + 0.21107 L-threonine + 0.047202 L-tryptophan + 0.12068 L-tyrosine + 0.025011 Undecaprenyl diphosphate + 0.090832 UTP + 0.35223 L-valine + 0.0030965 Zinc => 0.025011 Peptidoglycan polymer (n-1 subunits) + 40 ADP + 0.0030965 apoprotein + Produced biomass + 0.0030965 Cobinamide + 0.0030965 5,6-Dimethylbenzimidazole + 40 H+ + 39.9969 phosphate + 0.4846 Diphosphate | cytosol | - | - | -
FLVRx: flavin reductase (NAD) | H+ + NADH + Riboflavin => NAD+ + Reduced riboflavin | cytosol | 1.5.1.36, 1.5.1.41 | A1YO_RS17125 | -
FRDO: frdo | Reduced ferredoxin + NADP+ => Oxidized ferredoxin + H+ + NADPH | cytosol | 1.18.1.2 | A1YO_RS00455 or WP_001287034.1 or WP_000796320.1 | -
HYD4: hydrogen:ferredoxin oxidoreductase | Reduced ferredoxin => Oxidized ferredoxin + Hydrogen | cytosol | 1.12.7.2 | - | -
HYD1pp: hydrogenase (ubiquinone-8: 2 protons), periplasmatic | Hydrogen [cytosol] + 2 H+ [cytosol] + Ubiquinone-8 [cytosol] => 2 H+ [periplasm] + Ubiquinol-8 [cytosol] | several | - | - | -
HYD2pp: Hydrogenase (menaquinone8: 2 protons), periplasmatic | Hydrogen [cytosol] + 2 H+ [cytosol] + Menaquinone 8 [cytosol] => 2 H+ [periplasm] + Menaquinol 8 [cytosol] | several | - | - | -
CYOmqpp: Cytochrome oxidase, proton pump (Menaquinol), periplasmatic | 4 H+ [cytosol] + Menaquinol 8 [cytosol] + 0.5 O2 [cytosol] => H2O [cytosol] + 4 H+ [periplasm] + Menaquinone 8 [cytosol] | several | - | - | -
NADH10: NADH dehydrogenase (menaquinone-8 & 0 protons) | H+ + Menaquinone 8 + NADH => Menaquinol 8 + NAD+ | cytosol | 1.6.5.3 | WP_000211045.1 or A1YO_RS14130 | -
CYTBD2pp: cytochrome oxidase bd (menaquinol-8: 2 protons), periplasmatic | 2 H+ [cytosol] + Menaquinol 8 [cytosol] + 0.5 O2 [cytosol] => H2O [cytosol] + 2 H+ [periplasm] + Menaquinone 8 [cytosol] | several | - | - | -
DMSOR1: Dimethyl sulfoxide reductase (Menaquinol 8) | Dimethyl sulfoxide + Menaquinol 8 => Dimethyl sulfide + H2O + Menaquinone 8 | cytosol | 1.8.5.3 | A1YO_RS15165 and A1YO_RS15155 and A1YO_RS15160 | -
DMSORmqpp: Dimethyl sulfoxide reductase (Menaquinol), periplasmatic | Dimethyl sulfoxide [periplasm] + Menaquinol 8 [cytosol] => Dimethyl sulfide [periplasm] + H2O [periplasm] + Menaquinone 8 [cytosol] | several | - | - | -
NO2rPmqpp: Ammonia-forming cytochrome c nitrite reductase, periplasmic (Menaquinol), periplasmatic | 2 H+ [periplasm] + 3 Menaquinol 8 [cytosol] + Nitrite [periplasm] => 2 H2O [periplasm] + 3 Menaquinone 8 [cytosol] + Ammonium [periplasm] | several | - | - | -
NO3R2pp: Nitrate reductase (Menaquinol-8), periplasmatic | 2 H+ [cytosol] + Menaquinol 8 [cytosol] + Nitrate [cytosol] => H2O [cytosol] + 2 H+ [periplasm] + Menaquinone 8 [cytosol] + Nitrite [cytosol] | several | - | - | -
NTRIR2x: nitrite Reductase (NADH) | 5 H+ + 3 NADH + Nitrite => 2 H2O + 3 NAD+ + Ammonium | cytosol | 1.7.1.15 | 1182719.3.3783_51.peg | -
NTRIR2y: Nitrite reductase (NADP) | 5 H+ + 3 NADPH + Nitrite => 2 H2O + 3 NADP+ + Ammonium | cytosol | 1.7.1.4 | 1182719.3.3783_51.peg | -
NTRIR5: Cytochrome c nitrite reductase | 6 Ferricytochrome c + 2 H2O + Ammonium <=> 6 Ferrocytochrome C + 8 H+ + Nitrite | cytosol | 1.7.2.2 | A1YO_RS21230 | -
NO3rPmqpp: Respiratory nitrate reductase, periplasmic (Menaquinol), periplasmatic | Menaquinol 8 [cytosol] + Nitrate [periplasm] => H2O [periplasm] + Menaquinone 8 [cytosol] + Nitrite [periplasm] | several | - | - | -
NO2rPuqpp: Ammonia-forming cytochrome c nitrite reductase, periplasmic (Ubiquinol), periplasmatic | 2 H+ [periplasm] + Nitrite [periplasm] + 3 Ubiquinol-8 [cytosol] => 2 H2O [periplasm] + Ammonium [periplasm] + 3 Ubiquinone-8 [cytosol] | several | - | - | -
TMAOR1: Trimethylamine N-oxide reductase (menaquinol 8) | H+ + Menaquinol 8 + Trimethylamine N-oxide => H2O + Menaquinone 8 + trimethylamine | cytosol | 1.6.6.9 | A1YO_RS15155 and A1YO_RS15160 and A1YO_RS15165 | -
TMAOR1epp: Trimethylamine N-oxide reductase menaquinol 8 (extracellular) irreversible, periplasmatic | H+ [periplasm] + Menaquinol 8 [cytosol] + Trimethylamine N-oxide [periplasm] => H2O [periplasm] + Menaquinone 8 [cytosol] + trimethylamine [periplasm] | several | - | - | -
TMAOR2epp: Trimethylamine N-oxide reductase demethylmenaquinol 8 (extracellular), periplasmatic | 2-Demethylmenaquinol 8 [cytosol] + H+ [periplasm] + Trimethylamine N-oxide [periplasm] <=> 2-Demethylmenaquinone 8 [cytosol] + H2O [periplasm] + trimethylamine [periplasm] | several | - | - | -
HYD3: Hydrogenase (Demethylmenaquinone-8: 2 protons) | 2-Demethylmenaquinone 8 + Hydrogen => 2-Demethylmenaquinol 8 | cytosol | 1.12.99.6 | (A1YO_RS14775 or A1YO_RS05415) and (A1YO_RS05430 or A1YO_RS14770) | -
DMSOR2: Dimethyl sulfoxide reductase (Demethylmenaquinol 8) | 2-Demethylmenaquinol 8 + Dimethyl sulfoxide => 2-Demethylmenaquinone 8 + Dimethyl sulfide + H2O | cytosol | 1.8.5.3 | A1YO_RS15160 and A1YO_RS15155 and A1YO_RS15165 | -
NADH9: NADH dehydrogenase (demethylmenaquinone-8 & 0 protons) | 2-Demethylmenaquinone 8 + H+ + NADH => 2-Demethylmenaquinol 8 + NAD+ | cytosol | 1.6.5.3 | A1YO_RS14130 or WP_000211045.1 | -
DMSORdmqpp: Dimethyl sulfoxide reductase (2-demethylmenaquinone), periplasmatic | 2-Demethylmenaquinol 8 [cytosol] + Dimethyl sulfoxide [periplasm] => 2-Demethylmenaquinone 8 [cytosol] + Dimethyl sulfide [periplasm] + H2O [periplasm] | several | - | - | -
TMAOR2: Trimethylamine N-oxide reductase (demethylmenaquinol 8) | 2-Demethylmenaquinol 8 + H+ + Trimethylamine N-oxide => 2-Demethylmenaquinone 8 + H2O + trimethylamine | cytosol | 1.6.6.9 | A1YO_RS15160 and A1YO_RS15155 and A1YO_RS15165 | -
NADH5: NADH dehydrogenase (ubiquinone-8 ) | H+ + NADH + Ubiquinone-8 => NAD+ + Ubiquinol-8 | cytosol | 1.6.5.3 | A1YO_RS14130 or WP_000211045.1 | -
NADH6pp: NADH dehydrogenase (ubiquinone-8 & 3.5 protons), periplasmatic | 4.5 H+ [cytosol] + NADH [cytosol] + Ubiquinone-8 [cytosol] => 3.5 H+ [periplasm] + NAD+ [cytosol] + Ubiquinol-8 [cytosol] | several | - | - | -
NO3R1pp: Nitrate reductase (Ubiquinol-8), periplasmatic | 2 H+ [cytosol] + Nitrate [cytosol] + Ubiquinol-8 [cytosol] => H2O [cytosol] + 2 H+ [periplasm] + Nitrite [cytosol] + Ubiquinone-8 [cytosol] | several | - | - | -
NO3rPuqpp: Respiratory nitrate reductase, periplasmic (Ubiquinol), periplasmatic | Nitrate [periplasm] + Ubiquinol-8 [cytosol] => H2O [periplasm] + Nitrite [periplasm] + Ubiquinone-8 [cytosol] | several | - | - | -
SNG3PQOR: sn-glycerol 3-phosphate:quinone oxidoreductase | Glycerol 3-phosphate + Chinone <=> Dihydroxyacetone phosphate + Hydroquinone | cytosol | - | WP_000448115.1 | -